Lipopolysaccharide Biosynthesis / Recycling in Escherichia coli str. K-12 substr. MG1655
Subsystem of lacAnaerobicNH4 (SBRG/MetPath), a genome-scale metabolic model of Escherichia coli str. K-12 substr. MG1655. It holds 71 reactions and 56 genes.

- Undecaprenyl-diphospho N-acetylglucosamine-N-acetylmannosaminuronate-N-acetamido-4,6-dideoxy-D-galactose [cytosol] => Undecaprenyl-diphospho N-acetylglucosamine-N-acetylmannosaminuronate-N-acetamido-4,6-dideoxy-D-galactose [periplasm]. Enterobacterial common antigen transferase (flippase, cytoplasm to periplasm), encoded by wzxE [b3792].
- 2 Undecaprenyl-diphospho N-acetylglucosamine-N-acetylmannosaminuronate-N-acetamido-4,6-dideoxy-D-galactose => (enterobacterial common antigen)x2 undecaprenyl-diphosphate + H+ + Undecaprenyl diphosphate in the periplasm. Enterobacterial common antigen polymerase (periplasm), encoded by wzyE [b3793] and wzzE [b3785].
- (enterobacterial common antigen)x2 undecaprenyl-diphosphate + Undecaprenyl-diphospho N-acetylglucosamine-N-acetylmannosaminuronate-N-acetamido-4,6-dideoxy-D-galactose => (enterobacterial common antigen)x3 undecaprenyl-diphosphate + H+ + Undecaprenyl diphosphate in the periplasm. Enterobacterial common antigen polymerase (periplasm), encoded by wzyE [b3793] and wzzE [b3785].
- (enterobacterial common antigen)x3 undecaprenyl-diphosphate + Undecaprenyl-diphospho N-acetylglucosamine-N-acetylmannosaminuronate-N-acetamido-4,6-dideoxy-D-galactose => (enterobacterial common antigen)x4 undecaprenyl-diphosphate + H+ + Undecaprenyl diphosphate in the periplasm. Enterobacterial common antigen polymerase (periplasm), encoded by wzyE [b3793] and wzzE [b3785].
- Core oligosaccharide lipid A + (enterobacterial common antigen)x4 undecaprenyl-diphosphate => (enterobacterial common antigen)x4 core oligosaccharide lipid A + H+ + Undecaprenyl diphosphate in the periplasm. Enterobacterial common antigen (x4) O-antigen ligase (periplasm), encoded by waaL [b3622].
- ATP [cytosol] + H2O [cytosol] + (enterobacterial common antigen)x4 core oligosaccharide lipid A [periplasm] => ADP [cytosol] + H+ [cytosol] + Phosphate [cytosol] + (enterobacterial common antigen)x4 core oligosaccharide lipid A [extracellular space]. Enterobacterial common antigen (x4) core oligosaccharide lipid A transport via ABC system (periplasm to extracellular), encoded by lptA [b3200] and lptB [b3201] and lptC [b3199] and lptF [b4261] and lptG [b4262].
- Core oligosaccharide lipid A + Undecaprenyl diphosphate => Core oligosaccharide lipid A diphosphate + Undecaprenyl phosphate in the periplasm. Lipid A core kinase (periplasm), encoded by lpxT [b2174].
- ATP [cytosol] + H2O [cytosol] + Core oligosaccharide lipid A diphosphate [periplasm] => ADP [cytosol] + H+ [cytosol] + Phosphate [cytosol] + Core oligosaccharide lipid A diphosphate [extracellular space]. Core oligosaccharide lipid A diphosphate transport via ABC system (periplasm to extracellular), encoded by lptA [b3200] and lptB [b3201] and lptC [b3199] and lptF [b4261] and lptG [b4262].
- Undecaprenyl phosphate [periplasm] => Undecaprenyl phosphate [cytosol]. Undecaprenyl phosphate transport (cytoplasm to periplasm), no gene assigned.
- Undecaprenyl phosphate + Uridine 5''-diphospho-{beta}-4-deoxy-4-formamido-L-arabinose => Undecaprenyl phosphate-4-amino-4-formyl-L-arabinose + UDP in the cytosol. Undecaprenyl phosphate-L-Ara4FN transferase, encoded by arnC [b2254].
- H2O + Undecaprenyl phosphate-4-amino-4-formyl-L-arabinose => Formate + Undecaprenyl phosphate-4-amino-4-deoxy-L-arabinose in the cytosol. Undecaprenyl phosphate-L-Ara4FN formylase, encoded by arnD [b2256].
- Undecaprenyl phosphate-4-amino-4-deoxy-L-arabinose [cytosol] => Undecaprenyl phosphate-4-amino-4-deoxy-L-arabinose [periplasm]. Transport (cytoplasm to periplasm), encoded by arnE [b4544] and arnF [b2258].
- Core oligosaccharide lipid A + Undecaprenyl phosphate-4-amino-4-deoxy-L-arabinose => 4-Amino-4-deoxy-L-arabinose modified core oligosaccharide lipid A + Undecaprenyl phosphate in the periplasm. 4-amino-4-deoxy-L-arabinotransferase (LPS lipid A modification, periplasmic face of membrane)), encoded by arnT [b2257].
- ATP [cytosol] + H2O [cytosol] + 4-Amino-4-deoxy-L-arabinose modified core oligosaccharide lipid A [periplasm] => ADP [cytosol] + H+ [cytosol] + Phosphate [cytosol] + 4-Amino-4-deoxy-L-arabinose modified core oligosaccharide lipid A [extracellular space]. Arabinose modified core oligosaccharide lipid A transport via ABC system (periplasm to extracellular), encoded by lptA [b3200] and lptB [b3201] and lptC [b3199] and lptF [b4261] and lptG [b4262].
- ATP [cytosol] + H2O [cytosol] + KDO(2)-lipid IV(A) [periplasm] => ADP [cytosol] + H+ [cytosol] + Phosphate [cytosol] + KDO(2)-lipid IV(A) [extracellular space]. KDO(2)-lipid IV A transport via ABC system (periplasm to extracellular), encoded by lptA [b3200] and lptB [b3201] and lptC [b3199] and lptF [b4261] and lptG [b4262].
- D-Arabinose 5-phosphate + H2O + Phosphoenolpyruvate => 3-Deoxy-D-manno-octulosonate 8-phosphate + Phosphate in the cytosol. 3-deoxy -D-manno-octulosonic -acid 8-phosphate synthase (EC 2.5.1.55), encoded by kdsA [b1215].
- H2O + 3-Deoxy-D-manno-octulosonate 8-phosphate => 3-Deoxy-D-manno-2-octulosonate + Phosphate in the cytosol. 3-deoxy-manno-octulosonate-8-phosphatase (EC 3.1.3.45), encoded by kdsC [b3198].
- CTP + 3-Deoxy-D-manno-2-octulosonate => CMP-3-deoxy-D-manno-octulosonate + Diphosphate in the cytosol. 3-deoxy-manno-octulosonate cytidylyltransferase (EC 2.7.7.38), encoded by kdsB [b0918].
- CMP-3-deoxy-D-manno-octulosonate + 2,3,2'3'-Tetrakis(beta-hydroxymyristoyl)-D-glucosaminyl-1,6-beta-D-glucosamine 1,4'-bisphosphate => CMP + H+ + KDO-lipid IV(A) in the cytosol. 3-deoxy-D-manno-octulosonic acid transferase (EC 2.4.99.12), encoded by waaA [b3633].
- CMP-3-deoxy-D-manno-octulosonate + KDO-lipid IV(A) => CMP + H+ + KDO(2)-lipid IV(A) in the cytosol. 3-deoxy-D-manno-octulosonic acid transferase (EC 2.4.99.13), encoded by waaA [b3633].
- Dodecanoyl-ACP (n-C12:0ACP) + KDO(2)-lipid IV(A) => Acyl carrier protein + KDO(2)-lipid IV(A) with laurate in the cytosol. Endotoxin Synthesis (lauroyl transferase) (EC 2.3.1.241), encoded by lpxL [b1054].
- (R)-3-Hydroxytetradecanoyl-[acyl-carrier protein] + UDP-N-acetyl-D-glucosamine <=> Acyl carrier protein + UDP-3-O-(3-hydroxytetradecanoyl)-N-acetylglucosamine in the cytosol. UDP-N-acetylglucosamine acyltransferase (EC 2.3.1.129), encoded by acpP [b1094] and lpxA [b0181].
- H2O + UDP-3-O-(3-hydroxytetradecanoyl)-N-acetylglucosamine => Acetate + UDP-3-O-(3-hydroxytetradecanoyl)-D-glucosamine in the cytosol. UDP-3-O-acetylglucosamine deacetylase (EC 3.5.1.108), encoded by lpxC [b0096].
- (R)-3-Hydroxytetradecanoyl-[acyl-carrier protein] + UDP-3-O-(3-hydroxytetradecanoyl)-D-glucosamine => Acyl carrier protein + H+ + UDP-2,3-bis(3-hydroxytetradecanoyl)glucosamine in the cytosol. UDP-3-O-(3-hydroxymyristoyl)glucosamine acyltransferase (EC 2.3.1.191), encoded by lpxD [b0179].
- 2,3-Bis(3-hydroxytetradecanoyl)-beta-D-glucosaminyl 1-phosphate + UDP-2,3-bis(3-hydroxytetradecanoyl)glucosamine => H+ + Lipid A Disaccharide + UDP in the cytosol. Lipid A disaccaride synthase (EC 2.4.1.182), encoded by lpxB [b0182].
- ATP + Lipid A Disaccharide => ADP + H+ + 2,3,2'3'-Tetrakis(beta-hydroxymyristoyl)-D-glucosaminyl-1,6-beta-D-glucosamine 1,4'-bisphosphate in the cytosol. Tetraacyldisaccharide 4'kinase (EC 2.7.1.130), encoded by lpxK [b0915].
- H2O + UDP-2,3-bis(3-hydroxytetradecanoyl)glucosamine => 2 H+ + 2,3-Bis(3-hydroxytetradecanoyl)-beta-D-glucosaminyl 1-phosphate + UMP in the cytosol. UDP-sugar hydrolase (EC 3.6.1.54), encoded by lpxH [b0524].
- KDO(2)-lipid IV(A) with laurate + Myristoyl-ACP (n-C14:0ACP) => Acyl carrier protein + KDO(2)-lipid (A) in the cytosol. Endotoxin Synthesis (myristoyl transferase) (EC 2.3.1.243), encoded by lpxM [b1855].
- ADP-L-glycero-D-manno-heptose + KDO(2)-lipid (A) => ADP + H+ + Heptosyl-kdo2-lipidA in the cytosol. Heptosyltransferase I (LPS core synthesis) (EC 2.4), encoded by waaC [b3621].
- ADP-L-glycero-D-manno-heptose + Heptosyl-kdo2-lipidA => ADP + H+ + Heptosyl-heptosyl-kdo2-lipidA in the cytosol. Heptosyltransferase II (LPS core synthesis) (EC 2), encoded by waaF [b3620].
- ATP + Heptosyl-heptosyl-kdo2-lipidA => ADP + H+ + Phospho-heptosyl-heptosyl-kdo2-lipidA in the cytosol. LPS heptose kinase I (LPS core synthesis), encoded by waaP [b3630].
- ADP-L-glycero-D-manno-heptose + Phospho-heptosyl-heptosyl-kdo2-lipidA => ADP + H+ + Heptosyl-phospho-heptosyl-heptosyl-kdo2-lipidA in the cytosol. Heptosyltransferase III (LPS core synthesis), encoded by waaQ [b3632].
- ATP + Heptosyl-phospho-heptosyl-heptosyl-kdo2-lipidA => ADP + H+ + Phospho-heptosyl-phospho-heptosyl-heptosyl-kdo2-lipidA in the cytosol. LPS heptose kinase II (LPS core synthesis), encoded by waaY [b3625].
- CMP-3-deoxy-D-manno-octulosonate + Phospho-heptosyl-phospho-heptosyl-heptosyl-kdo2-lipidA => CMP + H+ + Kdo-phospho-heptosyl-phospho-heptosyl-heptosyl-kdo2-lipidA in the cytosol. 3-deoxy-D-manno-octulosonic acid transferase III (LPS core biosynthesis), encoded by waaZ [b3624].
- DTDP-L-rhamnose + Kdo-phospho-heptosyl-phospho-heptosyl-heptosyl-kdo2-lipidA => DTDP + H+ + Inner core oligosaccharide lipid A (E coli) in the cytosol. Rhamnosyltransferase I (LPS core biosynthesis), encoded by waaS [b3629].
- Inner core oligosaccharide lipid A (E coli) + UDPglucose => Glucosyl-inner core oligosaccharide lipid A + H+ + UDP in the cytosol. Glucosyltransferase I (LPS core synthesis), encoded by waaG [b3631].
- Glucosyl-inner core oligosaccharide lipid A + UDPglucose => Galactosyl-glucosyl-inner core oligosaccharide lipid A + H+ + UDP in the cytosol. Galactosyltransferase I (LPS core synthesis), encoded by waaB [b3628].
- Galactosyl-glucosyl-inner core oligosaccharide lipid A + UDPglucose => Glucosyl-galactosyl-glucosyl-inner core oligosaccharide lipid A + H+ + UDP in the cytosol. Glucosyltransferase II (LPS core synthesis), encoded by waaO [b3627].
- Glucosyl-galactosyl-glucosyl-inner core oligosaccharide lipid A + UDPglucose => Glucosyl-glucosyl-galactosyl-glucosyl-inner core oligosaccharide lipid A + H+ + UDP in the cytosol. Glucosyltransferase III (LPS core synthesis), encoded by waaJ [b3626].
- ADP-L-glycero-D-manno-heptose + Glucosyl-glucosyl-galactosyl-glucosyl-inner core oligosaccharide lipid A => ADP + Core oligosaccharide lipid A + H+ in the cytosol. Heptosyltransferase IV (LPS core synthesis) (EC 2.4.1.56), encoded by waaU [b3623].
- ATP [cytosol] + Core oligosaccharide lipid A [cytosol] + H2O [cytosol] => ADP [cytosol] + H+ [cytosol] + Phosphate [cytosol] + Core oligosaccharide lipid A [periplasm]. Core oligosaccharide lipid A transport via ABC system (periplasm), encoded by msbA [b0914].
- ATP [cytosol] + H2O [cytosol] + Core oligosaccharide lipid A [periplasm] => ADP [cytosol] + H+ [cytosol] + Phosphate [cytosol] + Core oligosaccharide lipid A [extracellular space]. Core oligosaccharide lipid A transport via ABC system (periplasm to extracellular), encoded by lptA [b3200] and lptB [b3201] and lptC [b3199] and lptF [b4261] and lptG [b4262].
- Core oligosaccharide lipid A + H+ + Hexadecanoate (n-C16:0) => H2O + Hepta-acylated core oligosaccharide lipid A (E. coli) in the extracellular space. Core oligosaccharide lipid A:hexadecanoate transferase (n-C16:0) (extracellular membrane), encoded by pagP [b0622].
- Core oligosaccharide lipid A + (O16 antigen)x4 undecaprenyl diphosphate => H+ + (O16 antigen)x4 core oligosaccharide lipid A + Undecaprenyl diphosphate in the periplasm. O16 anitgen (x4) ligase (periplasm), encoded by waaL [b3622].
- ATP [cytosol] + H2O [cytosol] + (O16 antigen)x4 core oligosaccharide lipid A [periplasm] => ADP [cytosol] + H+ [cytosol] + Phosphate [cytosol] + (O16 antigen)x4 core oligosaccharide lipid A [extracellular space]. O16 antigen (x4) core oligosaccharide lipid A transport via ABC system (periplasm to extracellular), encoded by lptA [b3200] and lptB [b3201] and lptC [b3199] and lptF [b4261] and lptG [b4262].
- ATP [cytosol] + H2O [cytosol] + KDO(2)-lipid (A) [cytosol] => ADP [cytosol] + H+ [cytosol] + Phosphate [cytosol] + KDO(2)-lipid (A) [periplasm]. Lipid A transport via ABC system (periplasm), encoded by msbA [b0914].
- ATP [cytosol] + H2O [cytosol] + KDO(2)-lipid (A) [periplasm] => ADP [cytosol] + H+ [cytosol] + Phosphate [cytosol] + KDO(2)-lipid (A) [extracellular space]. Lipid A transport via ABC system (periplasm to extracellular), encoded by lptA [b3200] and lptB [b3201] and lptC [b3199] and lptF [b4261] and lptG [b4262].
- H+ + Hexadecanoate (n-C16:0) + KDO(2)-lipid (A) => H2O + Hepta-acylated KDO(2)-lipid (A) in the extracellular space. Lipid A:hexadecanoate transferase (n-C16:0) (extracellular membrane), encoded by pagP [b0622].
- KDO(2)-lipid (A) + Phosphatidylethanolamine (dihexadec-9enoyl, n-C16:1) => 1,2-Diacyl-sn-glycerol (dihexadec-9-enoyl, n-C16:1) + Phosphoethanolamine KDO(2)-lipid (A) in the periplasm. Phosphoethanolamine transferase (c-C16:1), encoded by eptB [b3546].
- ATP [cytosol] + H2O [cytosol] + Phosphoethanolamine KDO(2)-lipid (A) [periplasm] => ADP [cytosol] + H+ [cytosol] + Phosphate [cytosol] + Phosphoethanolamine KDO(2)-lipid (A) [extracellular space]. Phosphoethanolamine lipid A transport via ABC system (periplasm to extracellular), encoded by lptA [b3200] and lptB [b3201] and lptC [b3199] and lptF [b4261] and lptG [b4262].
- KDO(2)-lipid (A) + Phosphatidylethanolamine (dioctadec-11-enoyl, n-C18:1) => 1,2-Diacyl-sn-glycerol (dioctadec-11-enoyl, n-C18:1) + Phosphoethanolamine KDO(2)-lipid (A) in the periplasm. Phosphoethanolamine transferase (c-C16:1), encoded by eptB [b3546].
- Cis-hexadec-9-enoyl-[acyl-carrier protein] (n-C16:1) + KDO(2)-lipid IV(A) => Acyl carrier protein + KDO(2)-lipid IV(A) with palmitoleoyl in the cytosol. Endotoxin Synthesis (palmitoleoyl ACP), encoded by lpxP [b2378].
- KDO(2)-lipid IV(A) with palmitoleoyl + Myristoyl-ACP (n-C14:0ACP) => Acyl carrier protein + Cold adapted KDO(2)-lipid (A) in the cytosol. Endotoxin Synthesis (myristoyl transferase), encoded by lpxM [b1855].
- ATP [cytosol] + H2O [cytosol] + Cold adapted KDO(2)-lipid (A) [cytosol] => ADP [cytosol] + H+ [cytosol] + Phosphate [cytosol] + Cold adapted KDO(2)-lipid (A) [periplasm]. Lipid (cold) A transport via ABC system (periplasm), encoded by msbA [b0914].
- ATP [cytosol] + H2O [cytosol] + Cold adapted KDO(2)-lipid (A) [periplasm] => ADP [cytosol] + H+ [cytosol] + Phosphate [cytosol] + Cold adapted KDO(2)-lipid (A) [extracellular space]. Cold lipid A transport via ABC system (periplasm to extracellular), encoded by lptA [b3200] and lptB [b3201] and lptC [b3199] and lptF [b4261] and lptG [b4262].
- Acetyl-CoA + Rhamanosyl-N-acetylglucosamyl-undecaprenyl diphosphate => O-acetyl-rhamanosyl-N-acetylglucosamyl-undecaprenyl diphosphate + CoA in the cytosol. Rhamanosyl-N-acetylglucosamyl-undecaprenyl diphosphate O-acetyltransferase (LPS O16 antigen biosynthesis), encoded by wbbJ [b2033].
- O-acetyl-rhamanosyl-N-acetylglucosamyl-undecaprenyl diphosphate + UDPglucose => Glucosyl-O-acetyl-rhamanosyl-N-acetylglucosamyl-undecaprenyl diphosphate + H+ + UDP in the cytosol. Glucosyltransferase I (LPS O16 antigen biosynthesis), encoded by wbbK [b2032].
- Glucosyl-O-acetyl-rhamanosyl-N-acetylglucosamyl-undecaprenyl diphosphate + UDP-D-galacto-1,4-furanose => Galactofuranosyl-glucosyl-O-acetyl-rhamanosyl-N-acetylglucosamyl-undecaprenyl diphosphate + H+ + UDP in the cytosol. Galactofuranosyltransferase (LPS O16 antigen biosynthesis), encoded by wbbI [b2034].
- Galactofuranosyl-glucosyl-O-acetyl-rhamanosyl-N-acetylglucosamyl-undecaprenyl diphosphate + UDPglucose => H+ + O16 antigen undecaprenyl diphosphate + UDP in the cytosol. Glucosyltransferase II (LPS O16 antigen biosynthesis), no gene assigned.
- O16 antigen undecaprenyl diphosphate [cytosol] => O16 antigen undecaprenyl diphosphate [periplasm]. O16 antigen (flippase, cytoplasm to periplasm), encoded by rfbX [b2037].
- 2 O16 antigen undecaprenyl diphosphate => H+ + (O16 antigen)x2 undecaprenyl diphosphate + Undecaprenyl diphosphate in the periplasm. O16 antigen polymerase (periplasm), encoded by wbbH [b2035] and wzzB [b2027].
- (O16 antigen)x2 undecaprenyl diphosphate + O16 antigen undecaprenyl diphosphate => H+ + (O16 antigen)x3 undecaprenyl diphosphate + Undecaprenyl diphosphate in the periplasm. O16 antigen polymerase (periplasm), encoded by wbbH [b2035] and wzzB [b2027].
- (O16 antigen)x3 undecaprenyl diphosphate + O16 antigen undecaprenyl diphosphate => H+ + (O16 antigen)x4 undecaprenyl diphosphate + Undecaprenyl diphosphate in the periplasm. O16 antigen polymerase (periplasm), encoded by wbbH [b2035] and wzzB [b2027].
- Sedoheptulose 7-phosphate => D-Glycero-D-manno-heptose 7-phosphate in the cytosol. Sedoheptulose 7-phosphate isomerase (EC 5.3.1.28), encoded by gmhA [b0222].
- ATP + D-Glycero-D-manno-heptose 7-phosphate => ADP + D-Glycero-D-manno-heptose 1,7-bisphosphate + H+ in the cytosol. D-glycero-D-manno-heptose 7-phosphate kinase, encoded by hldE [b3052].
- D-Glycero-D-manno-heptose 1,7-bisphosphate + H2O => D-Glycero-D-manno-heptose 1-phosphate + Phosphate in the cytosol. D-glycero-D-manno-heptose 1,7-bisphosphate phosphatase, encoded by gmhB [b0200].
- ATP + D-Glycero-D-manno-heptose 1-phosphate + H+ => ADP-D-glycero-D-manno-heptose + Diphosphate in the cytosol. D-glycero-D-manno-hepose 1-phosphate adenyltransferase (EC 2.7.7.70), encoded by hldE [b3052].
- ADP-D-glycero-D-manno-heptose => ADP-L-glycero-D-manno-heptose in the cytosol. ADP-D-glycero-D-manno-heptose epimerase (EC 5.1.3.20), encoded by rfaD [b3619].
- NAD+ + UDP-D-glucuronate => CO2 + NADH + UDP-4-keto-pyranose in the cytosol. UDP-glucuronate C-4'' decarboxylase (EC 1.1.1.305), encoded by arnA [b2255].
- L-Glutamate + UDP-4-keto-pyranose <=> 2-Oxoglutarate + Uridine 5''-diphospho-{beta}-4-deoxy-4-amino-L-arabinose in the cytosol. UDP-4''-ketopentose:UDP-4-amino-4-deoxy-L-arabinose aminotransferase (EC 2.6.1.87), encoded by arnB [b2253].
- 10-Formyltetrahydrofolate + Uridine 5''-diphospho-{beta}-4-deoxy-4-amino-L-arabinose => H+ + 5,6,7,8-Tetrahydrofolate + Uridine 5''-diphospho-{beta}-4-deoxy-4-formamido-L-arabinose in the cytosol. UDP-L-Ara4N formyltransferase (EC 2.1.2.13), encoded by arnA [b2255].